AGORA2 Propionibacterium sp 409 HC1: Cholesterol metabolism
Organism: Propionibacterium sp 409 HC1
3 reactions and 2 genes.
Reactions are grouped by the subsystem they have in other AGORA2 strains.

- Dimethylallyl diphosphate + Isopentenyl diphosphate -> Geranyl diphosphate + Diphosphate in the cytoplasm. Dimethylallyltranstransferase (EC 2.5.1.1), encoded by unknown gene and HMPREF9947_RS04530 and unknown genes.
- Geranyl diphosphate + Isopentenyl diphosphate -> Farnesyl diphosphate + Diphosphate in the cytoplasm. Geranyltranstransferase (EC 2.5.1.10), encoded by HMPREF9947_RS03510 or unknown genes and HMPREF9947_RS04530 and unknown gene).
- Farnesyl diphosphate + Isopentenyl diphosphate -> 2-trans,6-trans,10-trans-geranylgeranyl diphosphate(3-) + Diphosphate in the cytoplasm. Farnesyltranstransferase (EC 2.5.1.29), encoded by HMPREF9947_RS03510 or HMPREF9947_RS04530.